# DNA replication - Arthrobacter sp. TES
KEGG pathway artt03030
Organism: Arthrobacter sp. TES (Prokaryotes > Bacteria > Actinomycetota > Arthrobacter)
Derived from the reference map by orthology, which does not show that the pathway is active here.
Only part of this genome's gene assignments is listed here.
Class: Genetic Information Processing > Replication and repair

A complex network of interacting proteins and enzymes is required for DNA replication. Generally, DNA replication follows a multistep enzymatic pathway. At the DNA replication fork, a DNA helicase (DnaB or MCM complex) precedes the DNA synthetic machinery and unwinds the duplex parental DNA in cooperation with the SSB or RPA. On the leading strand, replication occurs continuously in a 5 to 3 direction, whereas on the lagging strand, DNA replication occurs discontinuously by synthesis and joining of short Okazaki fragments. In prokaryotes, the leading strand replication apparatus consists of a DNA polymerase (pol III core), a sliding clamp (beta), and a clamp loader (gamma delta complex). The DNA primase (DnaG) is needed to form RNA primers. Normally, during replication of the lagging-strand DNA template, an RNA primer is removed either by an RNase H or by the 5 to 3 exonuclease activity of DNA pol I, and the DNA ligase joins the Okazaki fragments. In eukaryotes, three DNA polymerases (alpha, delta, and epsilon) have been identified. DNA primase forms a permanent complex with DNA polymerase alpha. PCNA and RFC function as a clamp and a clamp loader. FEN 1 and RNase H1 remove the RNA from the Okazaki fragments and DNA ligase I joins the DNA.

Genes:
  ligA (IG195_01620): DNA ligase (NAD+) [K01972; EC 6.5.1.2]
  dnaB (IG195_08100): replicative DNA helicase [K02314; EC 5.6.2.3]
  polA (IG195_17825): DNA polymerase I [K02335; EC 2.7.7.7]
  dnaE (IG195_00230): DNA polymerase III subunit alpha [K02337; EC 2.7.7.7]
  dnaN (IG195_07805): DNA polymerase III subunit beta [K02338; EC 2.7.7.7]
  holA (IG195_16885): DNA polymerase III subunit delta [K02340; EC 2.7.7.7]
  IG195_14335: 3'-5' exonuclease [K02342; EC 2.7.7.7]
